One subsystem of KBase model GCF_001548075.1, a genome-scale metabolic model of Rhodovulum sulfidophilum: 19 reactions and 18 genes.
The model file names no subsystems; reactions are grouped by the subsystem or pathway that their identifiers have in BiGG, VMH, KEGG or MetaCyc, so a group may be only a fragment of its pathway.

1. ATP:shikimate 3-phosphotransferase, EC 2.7.1.71
   ATP + Shikimate ⇌ ADP + H+ + 3-phosphoshikimate  (cytosol)
   Genes: NHU_RS09100

2. Phosphoenolpyruvate:3-phosphoshikimate 5-O-(1-carboxyvinyl)-transferase, EC 2.5.1.19
   Phosphoenolpyruvate + 3-phosphoshikimate ⇌ Phosphate + 5-O--1-Carboxyvinyl-3-phosphoshikimate  (cytosol)
   Genes: NHU_RS04955

3. 5-O-(1-Carboxyvinyl)-3-phosphoshikimate phosphate-lyase (chorismate-forming), EC 4.2.3.5
   5-O--1-Carboxyvinyl-3-phosphoshikimate → Phosphate + Chorismate  (cytosol)
   Genes: NHU_RS20185

4. Chorismate pyruvate-lyase (amino-accepting), EC 4.1.3.27
   L-Glutamine + Chorismate → Pyruvate + L-Glutamate + H+ + Anthranilate  (cytosol)
   Genes: NHU_RS11340 and NHU_RS12670

5. N-(5-Phospho-D-ribosyl)anthranilate:pyrophosphate phosphoribosyl-transferase, EC 2.4.2.18
   Anthranilate + PRPP → PPi + H+ + N-5-phosphoribosyl-anthranilate  (cytosol)
   Genes: NHU_RS11345

6. N-(5-Phospho-beta-D-ribosyl)anthranilate ketol-isomerase, EC 5.3.1.24
   N-5-phosphoribosyl-anthranilate ⇌ 1-(2-carboxyphenylamino)-1-deoxyribulose 5-phosphate  (cytosol)
   Genes: NHU_RS04990

7. 1-(2-Carboxyphenylamino)-1-deoxy-D-ribulose-5-phosphate carboxy-lyase(cyclizing), EC 4.1.1.48
   H+ + 1-(2-carboxyphenylamino)-1-deoxyribulose 5-phosphate → H2O + CO2 + Indoleglycerol phosphate  (cytosol)
   Genes: NHU_RS11350

8. (1S,2R)-1-C-(indol-3-yl)glycerol 3-phosphate D-glyceraldehyde-3-phosphate-lyase, EC 4.1.2.8, 4.2.1.20
   Indoleglycerol phosphate ⇌ Glyceraldehyde3-phosphate + indol  (cytosol)
   Genes: NHU_RS13080 and NHU_RS05000

9. L-serine hydro-lyase (adding indole; L-tryptophan-forming), EC 4.2.1.122, 4.2.1.20
   L-Serine + indol → H2O + L-Tryptophan  (cytosol)
   Genes: NHU_RS13080 and NHU_RS05000

10. chorismate pyruvate-lyase (amino-accepting; anthranilate-forming), EC 4.1.3.27
   NH3 + Chorismate → H2O + Pyruvate + H+ + Anthranilate  (cytosol)
   Genes: NHU_RS11340 and NHU_RS12670

11. Chorismate pyruvatemutase, EC 5.4.99.5
   Chorismate → Prephenate  (cytosol)

12. Prephenate:NAD+ oxidoreductase(decarboxylating), EC 1.3.1.12
   NAD + Prephenate → NADH + CO2 + p-hydroxyphenylpyruvate  (cytosol)
   Genes: NHU_RS01885

13. Prephenate:NADP+ oxidoreductase(decarboxylating), EC 1.3.1.13
   NADP + Prephenate → NADPH + CO2 + p-hydroxyphenylpyruvate  (cytosol)
   Genes: NHU_RS01885

14. prephenate hydro-lyase (decarboxylating; phenylpyruvate-forming), EC 4.2.1.51, 4.2.1.91
   H+ + Prephenate → H2O + CO2 + Phenylpyruvate  (cytosol)
   Genes: NHU_RS01180

15. L-arogenate:2-oxoglutarate aminotransferase, EC 2.6.1.57, 2.6.1.78
   Oxaloacetate + Pretyrosine ⇌ L-Aspartate + Prephenate  (cytosol)
   Genes: NHU_RS01880

16. Shikimate:NADP+ 3-oxidoreductase, EC 1.1.1.25, 1.1.1.282
   NADP + Shikimate ⇌ NADPH + H+ + 3-Dehydroshikimate  (cytosol)
   Genes: NHU_RS19150 and NHU_RS20845

17. Phosphoenolpyruvate:D-erythrose-4-phosphate C-(1-carboxyvinyl)transferase (phosphate hydrolysing, 2-carboxy-2-oxoethyl-forming), EC 2.5.1.54, 4.1.2.15
   H2O + Phosphoenolpyruvate + D-Erythrose4-phosphate → Phosphate + DAHP  (cytosol)
   Genes: NHU_RS09290

18. 2-Dehydro-3-deoxy-D-arabino-heptonate 7-phosphate phosphate-lyase (cyclyzing), EC 4.2.3.4
   DAHP → Phosphate + 5-Dehydroquinate  (cytosol)
   Genes: NHU_RS09105

19. 3-Dehydroquinate hydro-lyase, EC 4.2.1.10
   5-Dehydroquinate → H2O + 3-Dehydroshikimate  (cytosol)
   Genes: NHU_RS13070

Genes: NHU_RS13080, NHU_RS05000, NHU_RS09100, NHU_RS01885, NHU_RS09105, NHU_RS11340, NHU_RS12670, NHU_RS19150, NHU_RS20845, NHU_RS01180, NHU_RS20185, NHU_RS01880, NHU_RS04990, NHU_RS11345, NHU_RS04955, NHU_RS13070, NHU_RS09290, NHU_RS11350

Subsystem: Phenylalanine, tyrosine and tryptophan biosynthesis